D-Glutamine and D-glutamate metabolism in Escherichia coli B41
Subsystem of Unknown_SEED_model (yw595/SEED), a genome-scale metabolic model of Escherichia coli B41. It holds 3 reactions and 4 genes.
The model file names no subsystems; reactions are grouped by the subsystem or pathway that their identifiers have in BiGG, VMH, KEGG or MetaCyc, so a group may be only a fragment of its pathway.

- L-Glutamate <=> D-Glutamate in the cytosol. L-Glutamate racemase (EC 5.1.1.3), encoded by (peg.308) or (peg.182).
- ATP + D-Glutamate + UDP-N-acetylmuramoyl-L-alanine <=> ADP + Phosphate + H+ + UDP-N-acetylmuramoyl-L-alanyl-D-glutamate in the cytosol. UDP-N-acetylmuramoyl-L-alanine:D-glutamate ligase(ADP-forming) (EC 6.3.2.9), encoded by peg.879.
- ATP + L-Alanine + UDP-MurNAc <=> ADP + Phosphate + H+ + UDP-N-acetylmuramoyl-L-alanine in the cytosol. UDP-N-acetylmuramate:L-alanine ligase (ADP-forming) (EC 6.3.2.8), encoded by peg.882.